Riboflavin metabolism in Salmonella enterica subsp. enterica serovar Typhi str. P-stx-12
Subsystem of Path2Models BMID000000141630, a genome-scale metabolic model of Salmonella enterica subsp. enterica serovar Typhi str. P-stx-12. It holds 13 reactions and 16 genes.
The model assigns no subsystems; reactions are grouped by the KEGG pathway of their KEGG reaction, so a group may be only a fragment of its pathway. Arrows are two-way because the pipeline did not curate directions.

1. ATP:FMN adenylyltransferase, EC 2.7.7.2
   H(+) + ATP + flavin mononucleotide <=> diphosphate(3-) + FAD  (intracellular)
   Genes: STBHUCCB_550 or MetaCyc_GH9O_54_MONOMER

2. GTP 7,8-8,9-dihydrolase (diphosphate-forming), EC 3.5.4.25
   3 H2O + GTP <=> 2 H(+) + diphosphate(3-) + formate + 2,5-diamino-4-hydroxy-6-(5-phosphonatoribosylamino)pyrimidine(3-)  (intracellular)
   Genes: STBHUCCB_17230 or MetaCyc_GH9O_1537_MONOMER

3. 2,5-Diamino-6-hydroxy-4-(5-phosphoribosylamino)-pyrimidine 2-aminohydrolase, EC 3.5.4.26
   H(+) + H2O + 2,5-diamino-4-hydroxy-6-(5-phosphonatoribosylamino)pyrimidine(3-) <=> NH4(+) + 5-amino-6-(5-phospho-D-ribosylamino)uracil  (intracellular)
   Genes: STBHUCCB_25870 or MetaCyc_GH9O_3160_MONOMER

4. 5-amino-6-(5-phosphoribitylamino)uracil:NADP+ 1'-oxidoreductase, EC 1.1.1.193
   H(+) + 5-amino-6-(5-phospho-D-ribosylamino)uracil + NADPH <=> 5-amino-6-(5-phospho-D-ribitylamino)uracil + NADP(+)  (intracellular)
   Genes: STBHUCCB_25870 or MetaCyc_GH9O_3160_MONOMER

5. R07280, EC 3.1.3.-
   5-amino-6-(D-ribitylamino)uracil + phosphate <=> 5-amino-6-(5-phospho-D-ribitylamino)uracil + H2O  (intracellular)

6. FMNH2:NADP+ oxidoreductase, EC 1.5.1.-, 1.5.1.29, 1.5.1.38, 1.5.1.39
   2 H(+) + flavin mononucleotide + NADPH <=> FMNH2 + NADP(+)  (intracellular)
   Genes: STBHUCCB_35060 or MetaCyc_GH9O_4926_MONOMER

7. FMNH2:NAD+ oxidoreductase, EC 1.5.1.-, 1.5.1.29, 1.5.1.39, 1.5.1.41, 1.5.1.42
   2 H(+) + NADH(2-) + flavin mononucleotide <=> FMNH2 + NAD(+)  (intracellular)
   Genes: STBHUCCB_35060

8. D-ribulose 5-phosphate formate-lyase (L-3,4-dihydroxybutan-2-one 4-phosphate-forming), EC 4.1.99.12
   H(+) + 1-deoxy-L-glycero-tetrulose 4-phosphate + formate <=> D-ribulose 5-phosphate(2-)  (intracellular)
   Genes: STBHUCCB_32930 or MetaCyc_GH9O_3978_MONOMER

9. riboflavin-5-phosphate phosphohydrolase (acid optimum), EC 3.1.3.-, 3.1.3.2
   H2O + flavin mononucleotide <=> riboflavin + phosphate  (intracellular)
   Genes: STBHUCCB_43950 or STBHUCCB_44710

10. ATP:riboflavin 5'-phosphotransferase, EC 2.7.1.26
   H(+) + flavin mononucleotide + ADP <=> riboflavin + ATP  (intracellular)
   Genes: STBHUCCB_550 or MetaCyc_GH9O_54_MONOMER

11. 6,7-Dimethyl-8-(1-D-ribityl)lumazine:6,7-dimethyl-8-(1-D-ribityl)lumazine 2,3-butanediyltransferase, EC 2.5.1.9
   H(+) + riboflavin + 5-amino-6-(D-ribitylamino)uracil <=> H(+) + 2 6,7-dimethyl-8-(1-D-ribityl)lumazine  (intracellular)
   Genes: STBHUCCB_13810 or MetaCyc_GH9O_1895_MONOMER

12. 5-amino-6-(D-ribitylamino)uracil butanedionetransferase, EC 2.5.1.78, 2.5.1.9
   H(+) + 6,7-dimethyl-8-(1-D-ribityl)lumazine + 2 H2O + phosphate <=> H(+) + 1-deoxy-L-glycero-tetrulose 4-phosphate + 5-amino-6-(D-ribitylamino)uracil  (intracellular)
   Genes: STBHUCCB_25860 or MetaCyc_GH9O_3159_MONOMER

13. CTP:riboflavin 5'-phosphotransferase, EC 2.7.1.161
   H(+) + CDP + flavin mononucleotide <=> riboflavin + CTP(3-)  (intracellular)
   Genes: STBHUCCB_550